One subsystem of AGORA2 Klebsiella pneumoniae subsp pneumoniae WGLW2, a genome-scale metabolic model of Klebsiella pneumoniae subsp pneumoniae WGLW2, version 2.01: 4 reactions.
Reactions are grouped by the subsystem they have in other AGORA2 strains.

- benzoate [periplasm] <-> benzoate [cytoplasm]. Benzoate Transport (Diffusion), periplasmatic, no gene assigned.
- mucolactone [extracellular] <-> mucolactone [periplasm]. Mucolactone diffusion extracellular to periplasm, no gene assigned.
- H+ [periplasm] + mucolactone [periplasm] <-> H+ [cytoplasm] + mucolactone [cytoplasm]. Mucolactone transport in via proton symport reversible periplasmatic, no gene assigned.
- H+ [periplasm] + Trimethylamine N-oxide [periplasm] <-> H+ [cytoplasm] + Trimethylamine N-oxide [cytoplasm]. Trimethylamine N-oxide transport via proton symport, reversible, periplasmatic, no gene assigned.

Subsystem: Transport